A KEGG organism pathway
Organism: Chlamydotis macqueenii (Macqueen's bustard) (Eukaryotes > Animals > Birds > other Neoaves) (part 5 of 11)
Projected from a reference pathway through KEGG orthologs, so not all of it need apply to this organism.

[Reaction sequence 71 (genes listed for only part of it)]
4. From the product of step 1: Tn antigen <=> (GalNAc)1 (GlcNAc)1 (Ser/Thr)1. Reaction R05909. No gene is listed for this step.
5. (GalNAc)1 (GlcNAc)1 (Ser/Thr)1 <=> (GalNAc)1 (GlcNAc)2 (Ser/Thr)1. UDP-N-acetyl-D-glucosamine + G00028 <=> UDP + G00029 (R05915, EC 2.4.1.148). Catalysed by N-acetylglucosaminyltransferase 3, mucin type: GCNT3.
6. From the product of step 1: Tn antigen <=> (GalNAc)1 (GlcNAc)1 (Ser/Thr)1. UDP-N-acetyl-D-glucosamine + Tn antigen <=> UDP + G00031 (R05910, EC 2.4.1.102). Catalysed by beta-1,3-galactosyl-O-glycosyl-glycoprotein beta-1,6-N-acetylglucosaminyltransferase: GCNT1.

[Reaction sequence 72 (genes listed for only part of it)]
1. Acetyl-CoA <=> Acetoacetyl-CoA. Reaction R00238 (ACAT2, ACAT1, ACAA2, HADHB, ACAA1), as in step 28 of reaction sequence 1.
2. Acetoacetyl-CoA + Acetyl-CoA <=> (S)-3-Hydroxy-3-methylglutaryl-CoA. (S)-3-Hydroxy-3-methylglutaryl-CoA + CoA <=> Acetyl-CoA + H2O + Acetoacetyl-CoA (R01978, EC 2.3.3.10). Catalysed by hydroxymethylglutaryl-CoA synthase: HMGCS1 (104474587), HMGCS2 (104479181).
3. (S)-3-Hydroxy-3-methylglutaryl-CoA <=> (R)-Mevalonate. (R)-Mevalonate + CoA + 2 NADP+ <=> (S)-3-Hydroxy-3-methylglutaryl-CoA + 2 NADPH + 2 H+ (R02082, EC 1.1.1.34). Catalysed by hydroxymethylglutaryl-CoA reductase (NADPH): HMGCR (104479439).
4. (R)-Mevalonate <=> (R)-5-Phosphomevalonate. ATP + (R)-Mevalonate <=> ADP + (R)-5-Phosphomevalonate (R02245, EC 2.7.1.36). Catalysed by mevalonate kinase: MVK (104483599).
5. (R)-5-Phosphomevalonate <=> (R)-5-Diphosphomevalonate. Reaction R03245. No gene is listed for this step.
6. (R)-5-Diphosphomevalonate <=> Isopentenyl diphosphate. Reaction R01121. No gene is listed for this step.
7. Isopentenyl diphosphate <=> Dimethylallyl diphosphate (R01123, EC 5.3.3.2). Catalysed by isopentenyl-diphosphate Delta-isomerase: IDI1 (104474257).

[Reaction sequence 73 (genes listed for only part of it)]
1. Heparan sulfate <=> (GlcA)2 (GlcN)1 (GlcNAc)1 (LIdoA)1 (S)4. Heparan sulfate + H2O <=> Heparan sulfate + G13034 (R07811, EC 3.2.1.166). Catalysed by heparanase: HPSE (104473092).
2. (GlcA)2 (GlcN)1 (GlcNAc)1 (LIdoA)1 (S)4 <=> (GlcA)2 (GlcN)1 (GlcNAc)1 (LIdoA)1 (S)3. G13034 + H2O <=> G13035 + Sulfate (R07812, EC 3.1.6.13). Catalysed by iduronate 2-sulfatase: IDS (104475812).
3. (GlcA)2 (GlcN)1 (GlcNAc)1 (LIdoA)1 (S)3 <=> (GlcA)2 (GlcN)1 (GlcNAc)1 (S)3. G13035 + H2O <=> G13036 + L-Iduronic acid (R07813, EC 3.2.1.76). Catalysed by L-iduronidase: IDUA (104474032).
4. (GlcA)2 (GlcN)1 (GlcNAc)1 (S)3 <=> (GlcA)2 (GlcN)1 (GlcNAc)1 (S)2. Reaction R07814. No gene is listed for this step.
5. (GlcA)2 (GlcN)1 (GlcNAc)1 (S)2 <=> (GlcA)2 (GlcNAc)2 (S)2. Acetyl-CoA + G13037 <=> CoA + G13038 (R07815, EC 2.3.1.78). Catalysed by heparan-alpha-glucosaminide N-acetyltransferase: HGSNAT (104486202).
6. (GlcA)2 (GlcNAc)2 (S)2 <=> (GlcA)2 (GlcNAc)1 (S)2. Reaction R07816. No gene is listed for this step.
7. (GlcA)2 (GlcNAc)1 (S)2 <=> (GlcA)2 (GlcNAc)1 (S)1. Reaction R07817. No gene is listed for this step.
8. (GlcA)2 (GlcNAc)1 (S)1 <=> (GlcA)1 (GlcNAc)1 (S)1. Reaction R07818. No gene is listed for this step.
9. (GlcA)1 (GlcNAc)1 (S)1 <=> (GlcA)1 (GlcNAc)1. G09660 + H2O <=> G02632 + Sulfate (R07819, EC 3.1.6.14). Catalysed by N-acetylglucosamine-6-sulfatase: GNS.

[Reaction sequence 74 (genes listed for only part of it)]
1. Pregnenolone <=> 17alpha-Hydroxypregnenolone. Reaction R03783 (CYP17A1), as in step 1 of reaction sequence 13.
2. 17alpha-Hydroxypregnenolone <=> 17alpha-Hydroxyprogesterone. 17alpha-Hydroxypregnenolone + NAD+ <=> 17alpha-Hydroxyprogesterone + NADH + H+ (R03327, EC 1.1.1.145, 5.3.3.1). Catalysed by 3beta-hydroxy-Delta5-steroid dehydrogenase / steroid Delta-isomerase: 104476511.
3. 17alpha-Hydroxyprogesterone <=> 5alpha-Pregnan-17alpha-ol-3,20-dione. 5alpha-Pregnan-17alpha-ol-3,20-dione + NADP+ <=> 17alpha-Hydroxyprogesterone + NADPH + H+ (R13215, EC 1.3.1.22). Catalysed by 3-oxo-5-alpha-steroid 4-dehydrogenase 1: SRD5A1.
4. 5alpha-Pregnan-17alpha-ol-3,20-dione <=> 5alpha-Pregnane-3alpha,17alpha-diol-20-one. Reaction R13216 or R13217. No gene is listed for this step.
5. 5alpha-Pregnane-3alpha,17alpha-diol-20-one <=> Androsterone. 5alpha-Pregnane-3alpha,17alpha-diol-20-one + [Reduced NADPH---hemoprotein reductase] + Oxygen <=> Androsterone + Acetate + [Oxidized NADPH---hemoprotein reductase] + H2O (R13218, EC 1.14.14.32). Catalysed by steroid 17alpha-monooxygenase / 17alpha-hydroxyprogesterone deacetylase: CYP17A1.
6. Androsterone <=> Androstan-3alpha,17beta-diol. Androsterone + NADPH + H+ <=> Androstan-3alpha,17beta-diol + NADP+ (R13219, EC 1.1.1.64). Catalysed by testosterone 17beta-dehydrogenase (NADP+): HSD17B3.
7. Androstan-3alpha,17beta-diol <=> Dihydrotestosterone. Reaction R04330 or R08963. No gene is listed for this step.

[Reaction sequence 75 (genes listed for only part of it)]
1. Uracil <=> 5,6-Dihydrouracil. Reaction R00978 or R00977. No gene is listed for this step.
2. 5,6-Dihydrouracil <=> 3-Ureidopropionate. 5,6-Dihydrouracil + H2O <=> 3-Ureidopropionate (R02269, EC 3.5.2.2). Catalysed by dihydropyrimidinase: DPYS (104483392).
3. 3-Ureidopropionate <=> beta-Alanine. 3-Ureidopropionate + H2O <=> beta-Alanine + CO2 + Ammonia (R00905, EC 3.5.1.6). Catalysed by beta-ureidopropionase: UPB1 (104482326).
4. New starting compound: Thymine <=> (R)-5,6-Dihydrothymine. Reaction R01415 or R11026. No gene is listed for this step.
5. (R)-5,6-Dihydrothymine <=> (R)-3-Ureidoisobutyrate. (R)-5,6-Dihydrothymine + H2O <=> (R)-3-Ureidoisobutyrate (R03055, EC 3.5.2.2). Catalysed by dihydropyrimidinase: DPYS.
6. (R)-3-Ureidoisobutyrate <=> (R)-3-Amino-2-methylpropanoate. (R)-3-Ureidoisobutyrate + H2O <=> (R)-3-Amino-2-methylpropanoate + CO2 + Ammonia (R04666, EC 3.5.1.6). Catalysed by beta-ureidopropionase: UPB1.

[Reaction sequence 76 (genes listed for only part of it)]
1. L-Tyrosine <=> 3,4-Dihydroxy-L-phenylalanine. L-Tyrosine + Oxygen <=> 3,4-Dihydroxy-L-phenylalanine + H2O (R00731, EC 1.14.18.1). Catalysed by tyrosinase: TYR (104473847). Alternatively: Tetrahydrobiopterin + L-Tyrosine + Oxygen <=> 3,4-Dihydroxy-L-phenylalanine + Dihydrobiopterin + H2O (R01815, EC 1.14.16.2). Catalysed by tyrosine 3-monooxygenase: TH (104484559).
2. 3,4-Dihydroxy-L-phenylalanine <=> Dopamine. 3,4-Dihydroxy-L-phenylalanine <=> Dopamine + CO2 (R02080, EC 4.1.1.28). Catalysed by aromatic-L-amino-acid/L-tryptophan decarboxylase: DDC (104486896).
3. Dopamine <=> L-Noradrenaline. Dopamine + 2 Ascorbate + Oxygen <=> L-Noradrenaline + 2 Monodehydroascorbate + H2O (R02535, EC 1.14.17.1). Catalysed by dopamine beta-monooxygenase: DBH (104487171).
4. L-Noradrenaline <=> L-Adrenaline. Reaction R02533. No gene is listed for this step.

[Reaction sequence 77 (genes listed for only part of it)]
1. GMP <=> Guanosine. GMP + H2O <=> Guanosine + Orthophosphate (R01227, EC 3.1.3.5). Catalysed by 5'-nucleotidase: NT5M, NT5C, 104483004, NT5C1A, NT5C2, NT5C1B; 5'-nucleotidase: NT5E.
2. Guanosine <=> Guanine. Guanosine + Orthophosphate <=> Guanine + alpha-D-Ribose 1-phosphate (R02147, EC 2.4.2.1). Catalysed by purine-nucleoside phosphorylase: PNP; purine-nucleoside/S-methyl-5'-thioadenosine phosphorylase / adenosine deaminase: LACC1.
3. Guanine <=> Xanthine. Reaction R01676. No gene is listed for this step.
4. Xanthine <=> Urate. Reaction R02103 (XDH), as in step 7 of reaction sequence 7. Alternatively: Reaction R02107 (XDH), as in step 7 of reaction sequence 7.

[Reaction sequence 78 (genes listed for only part of it)]
1. Progesterone <=> 17alpha-Hydroxyprogesterone. Progesterone + [Reduced NADPH---hemoprotein reductase] + Oxygen <=> 17alpha-Hydroxyprogesterone + [Oxidized NADPH---hemoprotein reductase] + H2O (R02211, EC 1.14.14.19). Catalysed by steroid 17alpha-monooxygenase / 17alpha-hydroxyprogesterone deacetylase: CYP17A1.
2. 17alpha-Hydroxyprogesterone <=> 11-Deoxycortisol. Reaction R03326. No gene is listed for this step.
3. 11-Deoxycortisol <=> Cortisol. Reaction R02843. No gene is listed for this step.
4. Cortisol <=> Cortisone. Cortisol + NAD+ <=> Cortisone + NADH + H+ (R02834, EC 1.1.1.-). Catalysed by corticosteroid 11-beta-dehydrogenase isozyme 2: HSD11B2 (104478534). Alternatively: Cortisol + NADP+ <=> Cortisone + NADPH + H+ (R02836, EC 1.1.1.146). Catalysed by corticosteroid 11-beta-dehydrogenase isozyme 1: HSD11B1L (104474546), HSD11B1 (104478145), 104480284.

[Reaction sequence 79 (genes listed for only part of it)]
1. 1D-myo-Inositol 1,3,4,5-tetrakisphosphate <=> 1D-myo-Inositol 1,3,4-trisphosphate. 1D-myo-Inositol 1,3,4,5-tetrakisphosphate + H2O <=> 1D-myo-Inositol 1,3,4-trisphosphate + Orthophosphate (R03430, EC 3.1.3.56). Catalysed by inositol polyphosphate 5-phosphatase INPP5J/K: INPP5K (104476353), INPP5J (104483665).
2. 1D-myo-Inositol 1,3,4-trisphosphate <=> D-myo-Inositol 3,4-bisphosphate. Reaction R03427. No gene is listed for this step.
3. D-myo-Inositol 3,4-bisphosphate <=> 1D-myo-Inositol 3-phosphate. D-myo-Inositol 3,4-bisphosphate + H2O <=> 1D-myo-Inositol 3-phosphate + Orthophosphate (R04372, EC 3.1.3.66). Catalysed by inositol polyphosphate-4-phosphatase: INPP4B (104476213), INPP4A (104485377).
4. 1D-myo-Inositol 3-phosphate <=> myo-Inositol. 1D-myo-Inositol 3-phosphate + H2O <=> myo-Inositol + Orthophosphate (R01187, EC 3.1.3.25). Catalysed by myo-inositol-1(or 4)-monophosphatase: IMPA1 (104483504), IMPA2 (104483748).

[Reaction sequence 80 (genes listed for only part of it)]
1. [Protein]-L-serine <=> (Xyl)1 (Ser)1. UDP-D-xylose + [Protein]-L-serine <=> UDP + G00154 (R05925, EC 2.4.2.26). Catalysed by protein xylosyltransferase: XYLT1 (104482148), XYLT2 (104483963).
2. (Xyl)1 (Ser)1 <=> (Gal)1 (Xyl)1 (Ser)1. UDP-D-galactose + G00154 <=> UDP + G00155 (R05926, EC 2.4.1.133). Catalysed by xylosylprotein 4-beta-galactosyltransferase: B4GALT7 (104477479).
3. (Gal)1 (Xyl)1 (Ser)1 <=> (Gal)2 (Xyl)1 (Ser)1. UDP-D-galactose + G00155 <=> UDP + G00156 (R05927, EC 2.4.1.134). Catalysed by galactosylxylosylprotein 3-beta-galactosyltransferase: B3GALT6 (104479565).
4. (Gal)2 (Xyl)1 (Ser)1 <=> (Gal)2 (GlcA)1 (Xyl)1 (Ser)1. Reaction R05928. No gene is listed for this step.

[Reaction sequence 81 (genes listed for only part of it)]
1. L-Tryptophan <=> 5-Hydroxy-L-tryptophan. Tetrahydrobiopterin + L-Tryptophan + Oxygen <=> 5-Hydroxy-L-tryptophan + Dihydrobiopterin + H2O (R01814, EC 1.14.16.4). Catalysed by tryptophan 5-monooxygenase: TPH1 (104473198), TPH2 (104480211).
2. 5-Hydroxy-L-tryptophan <=> Serotonin. 5-Hydroxy-L-tryptophan <=> Serotonin + CO2 (R02701, EC 4.1.1.28). Catalysed by aromatic-L-amino-acid/L-tryptophan decarboxylase: DDC.
3. Serotonin <=> N-Acetylserotonin. Reaction R02911. No gene is listed for this step.
4. N-Acetylserotonin <=> Melatonin. S-Adenosyl-L-methionine + N-Acetylserotonin <=> S-Adenosyl-L-homocysteine + Melatonin (R03130, EC 2.1.1.4). Catalysed by acetylserotonin O-methyltransferase: ASMT (104486309).

[Reaction sequence 82]
1. Propanoyl-CoA <=> (S)-Methylmalonyl-CoA. ATP + Propanoyl-CoA + HCO3- <=> ADP + Orthophosphate + (S)-Methylmalonyl-CoA (R01859, EC 6.4.1.3). Catalysed by propionyl-CoA carboxylase beta subunit: PCCB (104478683).
2. (S)-Methylmalonyl-CoA <=> (R)-Methylmalonyl-CoA. (R)-Methylmalonyl-CoA <=> (S)-Methylmalonyl-CoA (R02765, EC 5.1.99.1). Catalysed by methylmalonyl-CoA/ethylmalonyl-CoA epimerase: MCEE (104475284).
3. (R)-Methylmalonyl-CoA <=> Succinyl-CoA (R00833, EC 5.4.99.2). Catalysed by methylmalonyl-CoA mutase: MMUT (104479877).

[Reaction sequence 83 (genes listed for only part of it)]
1. Glycine + Lipoylprotein <=> [Protein]-S8-aminomethyldihydrolipoyllysine + CO2 (R03425, EC 1.4.4.2). Catalysed by glycine cleavage system P protein (glycine dehydrogenase): GLDC.
2. [Protein]-S8-aminomethyldihydrolipoyllysine + Tetrahydrofolate <=> Dihydrolipoylprotein + 5,10-Methylenetetrahydrofolate + Ammonia. Reaction R04125. No gene is listed for this step.
3. Dihydrolipoylprotein <=> Lipoylprotein. Dihydrolipoylprotein + NAD+ <=> Lipoylprotein + NADH + H+ (R03815, EC 1.8.1.4). Catalysed by dihydrolipoyl dehydrogenase: DLD.
4. From the substrate of step 2: Glycine + Tetrahydrofolate <=> Ammonia + 5,10-Methylenetetrahydrofolate. Reaction R01221 (GLDC, DLD, GCSH), as in step 10 of reaction sequence 61.

[Reaction sequence 84 (genes listed for only part of it)]
1. Dermatan sulfate <=> (GalNAc)2 (GlcA)1 (LIdoA)1 (S)3. Reaction R07820. No gene is listed for this step.
2. (GalNAc)2 (GlcA)1 (LIdoA)1 (S)3 <=> (GalNAc)2 (GlcA)1 (LIdoA)1 (S)2. G13041 + H2O <=> G13042 + Sulfate (R07821, EC 3.1.6.13). Catalysed by iduronate 2-sulfatase: IDS.
3. (GalNAc)2 (GlcA)1 (LIdoA)1 (S)2 <=> (GalNAc)2 (GlcA)1 (S)2. G13042 + H2O <=> G12336 + L-Iduronic acid (R07822, EC 3.2.1.76). Catalysed by L-iduronidase: IDUA.
4. (GalNAc)2 (GlcA)1 (S)2 <=> (GalNAc)2 (GlcA)1 (S)1. Reaction R07823. No gene is listed for this step.
5. (GalNAc)2 (GlcA)1 (S)1 <=> DWA-2. G13043 + H2O <=> DWA-2 + N-Acetylgalactosamine (R07824, EC 3.2.1.35). Catalysed by hyaluronoglucosaminidase: 104474310, HYAL1 (104477026), SPAM1 (104480584).

[Reaction sequence 85 (genes listed for only part of it)]
1. GTP <=> (8S)-3',8-Cyclo-7,8-dihydroguanosine 5'-triphosphate. GTP + S-Adenosyl-L-methionine + Reduced acceptor <=> (8S)-3',8-Cyclo-7,8-dihydroguanosine 5'-triphosphate + 5'-Deoxyadenosine + L-Methionine + Acceptor (R09394, EC 4.1.99.22). Catalysed by GTP 3',8-cyclase / cyclic pyranopterin monophosphate synthase: MOCS1 (104486298).
2. (8S)-3',8-Cyclo-7,8-dihydroguanosine 5'-triphosphate <=> Precursor Z. (8S)-3',8-Cyclo-7,8-dihydroguanosine 5'-triphosphate + H2O <=> Precursor Z + Diphosphate (R11372, EC 4.6.1.17). Catalysed by GTP 3',8-cyclase / cyclic pyranopterin monophosphate synthase: MOCS1.
3. Precursor Z <=> Molybdopterin. Precursor Z + 2 Thiocarboxy-[sulfur-carrier protein] <=> Molybdopterin + 2 Sulfur-carrier protein (R09395, EC 2.8.1.12). Catalysed by molybdopterin synthase catalytic subunit: 104476230.
4. Molybdopterin <=> Adenylated molybdopterin. Reaction R09726. No gene is listed for this step.
5. Adenylated molybdopterin <=> Molybdoenzyme molybdenum cofactor. Reaction R09735. No gene is listed for this step.

[Reaction sequence 86 (genes listed for only part of it)]
1. C22970 <=> C22971. C22970 + H2O <=> C22971 + Hexadecanoic acid (R13398, EC 3.-.-.-). Catalysed by GPI inositol-deacylase: PGAP1 (104473712).
2. C22971 <=> C22963. C22971 + H2O <=> C22963 + Ethanolamine phosphate (R13399, EC 3.1.-.-). Catalysed by ethanolamine phosphate phosphodiesterase: MPPE1 (104482281).
3. C22963 <=> C22964. Reaction R13394. No gene is listed for this step.
4. C22964 <=> C22965. C22964 + Stearoyl-CoA <=> C22965 + CoA (R13396, EC 2.3.1.-). Catalysed by post-GPI attachment to proteins factor 2: PGAP2 (104475752).

[Reaction sequence 87 (genes listed for only part of it)]
1. 3-Phospho-D-glycerate <=> 3-Phosphonooxypyruvate. Reaction R01513. No gene is listed for this step.
2. 3-Phosphonooxypyruvate <=> O-Phospho-L-serine. O-Phospho-L-serine + 2-Oxoglutarate <=> 3-Phosphonooxypyruvate + L-Glutamate (R04173, EC 2.6.1.52). Catalysed by phosphoserine aminotransferase: PSAT1 (104476412).
3. O-Phospho-L-serine <=> L-Serine. O-Phospho-L-serine + H2O <=> L-Serine + Orthophosphate (R00582, EC 3.1.3.3). Catalysed by phosphoserine phosphatase: PSPH (104475293).

[Reaction sequence 88 (genes listed for only part of it)]
1. L-Arginine <=> Guanidinoacetate. L-Arginine + Glycine <=> L-Ornithine + Guanidinoacetate (R00565, EC 2.1.4.1). Catalysed by glycine amidinotransferase: GATM (104487389).
2. Guanidinoacetate <=> Creatine. Reaction R01883. No gene is listed for this step.
3. Creatine <=> Phosphocreatine. ATP + Creatine <=> ADP + Phosphocreatine (R01881, EC 2.7.3.2). Catalysed by creatine kinase: CKMT2 (104474711), CKB (104478137).
4. Phosphocreatine <=> Creatinine. Phosphocreatine <=> Creatinine + Orthophosphate (R07420). Non-enzymatic.

[Reaction sequence 89 (genes listed for only part of it)]
1. Phosphatidate <=> CDP-diacylglycerol. CTP + Phosphatidate <=> Diphosphate + CDP-diacylglycerol (R01799, EC 2.7.7.41). Catalysed by phosphatidate cytidylyltransferase: CDS1 (104473037), CDS2 (104474302).
2. CDP-diacylglycerol <=> Phosphatidylserine. Reaction R01800. No gene is listed for this step.
3. Phosphatidylserine <=> Phosphatidylethanolamine. Phosphatidylserine <=> Phosphatidylethanolamine + CO2 (R02055, EC 4.1.1.65). Catalysed by phosphatidylserine decarboxylase: PISD (104484016).

[Further reactions]
  Acetyl-[acyl-carrier protein] + Malonyl-[acyl-carrier protein] <=> Acetoacetyl-[acp]. Acetyl-[acyl-carrier protein] + Malonyl-[acyl-carrier protein] <=> Acetoacetyl-[acp] + CO2 + Acyl-carrier protein (R04355, EC 2.3.1.179). Catalysed by 3-oxoacyl-[acyl-carrier-protein] synthase II: OXSM (104483086).
  Acetoacetyl-[acp] <=> (3R)-3-Hydroxybutanoyl-[acyl-carrier protein]. (3R)-3-Hydroxybutanoyl-[acyl-carrier protein] + NADP+ <=> Acetoacetyl-[acp] + NADPH + H+ (R04533, EC 1.1.1.-). Catalysed by carbonyl reductase 4 / 3-oxoacyl-[acyl-carrier protein] reductase beta subunit: CBR4 (104481512).
  But-2-enoyl-[acyl-carrier protein] <=> Butyryl-[acp]. Butyryl-[acp] + NADP+ <=> But-2-enoyl-[acyl-carrier protein] + NADPH + H+ (R04430, EC 1.3.1.-). Catalysed by mitochondrial enoyl-[acyl-carrier protein] reductase / trans-2-enoyl-CoA reductase: MECR.
  Butyryl-[acp] + Malonyl-[acyl-carrier protein] <=> 3-Oxohexanoyl-[acp]. Butyryl-[acp] + Malonyl-[acyl-carrier protein] <=> 3-Oxohexanoyl-[acp] + CO2 + Acyl-carrier protein (R04952, EC 2.3.1.179). Catalysed by 3-oxoacyl-[acyl-carrier-protein] synthase II: OXSM.
  3-Oxohexanoyl-[acp] <=> (3R)-3-Hydroxyhexanoyl-[acyl-carrier protein]. (3R)-3-Hydroxyhexanoyl-[acyl-carrier protein] + NADP+ <=> 3-Oxohexanoyl-[acp] + NADPH + H+ (R04953, EC 1.1.1.-). Catalysed by carbonyl reductase 4 / 3-oxoacyl-[acyl-carrier protein] reductase beta subunit: CBR4.
  trans-Hex-2-enoyl-[acp] <=> Hexanoyl-[acp]. Hexanoyl-[acp] + NADP+ <=> trans-Hex-2-enoyl-[acp] + NADPH + H+ (R04956, EC 1.3.1.-). Catalysed by mitochondrial enoyl-[acyl-carrier protein] reductase / trans-2-enoyl-CoA reductase: MECR.
  Hexanoyl-[acp] + Malonyl-[acyl-carrier protein] <=> 3-Oxooctanoyl-[acp]. Hexanoyl-[acp] + Malonyl-[acyl-carrier protein] <=> 3-Oxooctanoyl-[acp] + CO2 + Acyl-carrier protein (R04957, EC 2.3.1.179). Catalysed by 3-oxoacyl-[acyl-carrier-protein] synthase II: OXSM.
  3-Oxooctanoyl-[acp] <=> (3R)-3-Hydroxyoctanoyl-[acyl-carrier protein]. (3R)-3-Hydroxyoctanoyl-[acyl-carrier protein] + NADP+ <=> 3-Oxooctanoyl-[acp] + NADPH + H+ (R04536, EC 1.1.1.-). Catalysed by carbonyl reductase 4 / 3-oxoacyl-[acyl-carrier protein] reductase beta subunit: CBR4.
  trans-Oct-2-enoyl-[acp] <=> Octanoyl-[acp]. Octanoyl-[acp] + NADP+ <=> trans-Oct-2-enoyl-[acp] + NADPH + H+ (R04959, EC 1.3.1.-). Catalysed by mitochondrial enoyl-[acyl-carrier protein] reductase / trans-2-enoyl-CoA reductase: MECR.
  Octanoyl-[acp] + Malonyl-[acyl-carrier protein] <=> 3-Oxodecanoyl-[acp]. Octanoyl-[acp] + Malonyl-[acyl-carrier protein] <=> 3-Oxodecanoyl-[acp] + CO2 + Acyl-carrier protein (R04960, EC 2.3.1.179). Catalysed by 3-oxoacyl-[acyl-carrier-protein] synthase II: OXSM.
  3-Oxodecanoyl-[acp] <=> (3R)-3-Hydroxydecanoyl-[acyl-carrier protein]. (3R)-3-Hydroxydecanoyl-[acyl-carrier protein] + NADP+ <=> 3-Oxodecanoyl-[acp] + NADPH (R04534, EC 1.1.1.-). Catalysed by carbonyl reductase 4 / 3-oxoacyl-[acyl-carrier protein] reductase beta subunit: CBR4.
  trans-Dec-2-enoyl-[acp] <=> Decanoyl-[acp]. Decanoyl-[acp] + NADP+ <=> trans-Dec-2-enoyl-[acp] + NADPH + H+ (R04962, EC 1.3.1.-). Catalysed by mitochondrial enoyl-[acyl-carrier protein] reductase / trans-2-enoyl-CoA reductase: MECR.
  Decanoyl-[acp] + Malonyl-[acyl-carrier protein] <=> 3-Oxododecanoyl-[acp]. Decanoyl-[acp] + Malonyl-[acyl-carrier protein] <=> 3-Oxododecanoyl-[acp] + CO2 + Acyl-carrier protein (R04963, EC 2.3.1.179). Catalysed by 3-oxoacyl-[acyl-carrier-protein] synthase II: OXSM.
  3-Oxododecanoyl-[acp] <=> (3R)-3-Hydroxydodecanoyl-[acyl-carrier protein]. (3R)-3-Hydroxydodecanoyl-[acyl-carrier protein] + NADP+ <=> 3-Oxododecanoyl-[acp] + NADPH + H+ (R04964, EC 1.1.1.-). Catalysed by carbonyl reductase 4 / 3-oxoacyl-[acyl-carrier protein] reductase beta subunit: CBR4.
  trans-Dodec-2-enoyl-[acp] <=> Dodecanoyl-[acyl-carrier protein]. Dodecanoyl-[acyl-carrier protein] + NADP+ <=> trans-Dodec-2-enoyl-[acp] + NADPH + H+ (R04725, EC 1.3.1.-). Catalysed by mitochondrial enoyl-[acyl-carrier protein] reductase / trans-2-enoyl-CoA reductase: MECR.
  Dodecanoyl-[acyl-carrier protein] + Malonyl-[acyl-carrier protein] <=> 3-Oxotetradecanoyl-[acp]. Dodecanoyl-[acyl-carrier protein] + Malonyl-[acyl-carrier protein] <=> 3-Oxotetradecanoyl-[acp] + CO2 + Acyl-carrier protein (R04726, EC 2.3.1.179). Catalysed by 3-oxoacyl-[acyl-carrier-protein] synthase II: OXSM.
  3-Oxotetradecanoyl-[acp] <=> (3R)-3-Hydroxytetradecanoyl-[acyl-carrier protein]. (3R)-3-Hydroxytetradecanoyl-[acyl-carrier protein] + NADP+ <=> 3-Oxotetradecanoyl-[acp] + NADPH + H+ (R04566, EC 1.1.1.-). Catalysed by carbonyl reductase 4 / 3-oxoacyl-[acyl-carrier protein] reductase beta subunit: CBR4.
  trans-Tetradec-2-enoyl-[acp] <=> Tetradecanoyl-[acp]. Tetradecanoyl-[acp] + NADP+ <=> trans-Tetradec-2-enoyl-[acp] + NADPH + H+ (R04967, EC 1.3.1.-). Catalysed by mitochondrial enoyl-[acyl-carrier protein] reductase / trans-2-enoyl-CoA reductase: MECR.
  Tetradecanoyl-[acp] + Malonyl-[acyl-carrier protein] <=> 3-Oxohexadecanoyl-[acp]. Tetradecanoyl-[acp] + Malonyl-[acyl-carrier protein] <=> 3-Oxohexadecanoyl-[acp] + CO2 + Acyl-carrier protein (R04968, EC 2.3.1.179). Catalysed by 3-oxoacyl-[acyl-carrier-protein] synthase II: OXSM.
  3-Oxohexadecanoyl-[acp] <=> (3R)-3-Hydroxypalmitoyl-[acyl-carrier protein]. (3R)-3-Hydroxypalmitoyl-[acyl-carrier protein] + NADP+ <=> 3-Oxohexadecanoyl-[acp] + NADPH + H+ (R04543, EC 1.1.1.-). Catalysed by carbonyl reductase 4 / 3-oxoacyl-[acyl-carrier protein] reductase beta subunit: CBR4.
  trans-Hexadec-2-enoyl-[acp] <=> Hexadecanoyl-[acp]. Hexadecanoyl-[acp] + NADP+ <=> trans-Hexadec-2-enoyl-[acp] + NADPH + H+ (R04970, EC 1.3.1.-). Catalysed by mitochondrial enoyl-[acyl-carrier protein] reductase / trans-2-enoyl-CoA reductase: MECR.
  Obtusifoliol <=> 4alpha-Methyl-5alpha-ergosta-8,14,24(28)-trien-3beta-ol. Obtusifoliol + 3 [Reduced NADPH---hemoprotein reductase] + 3 Oxygen <=> 4alpha-Methyl-5alpha-ergosta-8,14,24(28)-trien-3beta-ol + Formate + 3 [Oxidized NADPH---hemoprotein reductase] + 4 H2O (R05731, EC 1.14.14.154). Catalysed by sterol 14alpha-demethylase: CYP51A1.
  Delta7-Avenasterol <=> 5-Dehydroavenasterol. Delta7-Avenasterol + 2 Ferrocytochrome b5 + Oxygen + 2 H+ <=> 5-Dehydroavenasterol + 2 Ferricytochrome b5 + 2 H2O (R07486, EC 1.14.19.20). Catalysed by Delta7-sterol 5-desaturase: SC5D.
  5-Dehydroavenasterol <=> Isofucosterol (R07487, EC 1.3.1.21). Catalysed by 7-dehydrocholesterol reductase: DHCR7.
  Isofucosterol <=> beta-Sitosterol. Isofucosterol + NADPH + H+ <=> beta-Sitosterol + NADP+ (R07488, EC 1.3.1.-). Catalysed by Delta24-sterol reductase: DHCR24.
  Episterol <=> 5-Dehydroepisterol. Episterol + 2 Ferrocytochrome b5 + Oxygen + 2 H+ <=> 5-Dehydroepisterol + 2 Ferricytochrome b5 + 2 H2O (R07491, EC 1.14.19.20). Catalysed by Delta7-sterol 5-desaturase: SC5D.
  5-Dehydroepisterol <=> 24-Methylenecholesterol (R07492, EC 1.3.1.21). Catalysed by 7-dehydrocholesterol reductase: DHCR7.
  24-Methylenecholesterol <=> Campesterol. 24-Methylenecholesterol + NADPH + H+ <=> Campesterol + NADP+ (R07493, EC 1.3.1.-). Catalysed by Delta24-sterol reductase: DHCR24.
  (3S)-Citramalyl-CoA <=> Acetyl-CoA + Pyruvate (R00237, EC 4.1.3.25). Catalysed by (S)-citramalyl-CoA lyase: CLYBL (104487314).
  Malonyl-CoA + Acyl-carrier protein <=> Malonyl-[acyl-carrier protein]. Malonyl-CoA + Acyl-carrier protein <=> CoA + Malonyl-[acyl-carrier protein] (R01626, EC 2.3.1.39). Catalysed by [acyl-carrier-protein] S-malonyltransferase: MCAT (104484159).
  OPC8-CoA <=> trans-2-Enoyl-OPC8-CoA. OPC8-CoA + FAD <=> trans-2-Enoyl-OPC8-CoA + FADH2 (R07888, EC 1.3.3.6). Catalysed by acyl-CoA oxidase: ACOX3, ACOX1.
  3-Oxo-OPC8-CoA <=> OPC6-CoA. OPC6-CoA + Acetyl-CoA <=> CoA + 3-Oxo-OPC8-CoA (R07891, EC 2.3.1.16). Catalysed by acetyl-CoA acyltransferase 1: ACAA1.
  OPC6-CoA <=> trans-2-Enoyl-OPC6-CoA. OPC6-CoA + FAD <=> trans-2-Enoyl-OPC6-CoA + FADH2 (R07892, EC 1.3.3.6). Catalysed by acyl-CoA oxidase: ACOX3, ACOX1.
  3-Oxo-OPC6-CoA <=> OPC4-CoA. OPC4-CoA + Acetyl-CoA <=> CoA + 3-Oxo-OPC6-CoA (R07895, EC 2.3.1.16). Catalysed by acetyl-CoA acyltransferase 1: ACAA1.
  OPC4-CoA <=> trans-2-Enoyl-OPC4-CoA. OPC4-CoA + FAD <=> trans-2-Enoyl-OPC4-CoA + FADH2 (R07896, EC 1.3.3.6). Catalysed by acyl-CoA oxidase: ACOX3, ACOX1.
  3-Oxo-OPC4-CoA <=> (+)-7-Isojasmonic acid CoA. (+)-7-Isojasmonic acid CoA + Acetyl-CoA <=> CoA + 3-Oxo-OPC4-CoA (R07899, EC 2.3.1.16). Catalysed by acetyl-CoA acyltransferase 1: ACAA1.
  Citrate <=> Acetyl-CoA. ATP + Citrate + CoA <=> ADP + Orthophosphate + Acetyl-CoA + Oxaloacetate (R00352, EC 2.3.3.8). Catalysed by ATP citrate (pro-S)-lyase: ACLY (104473648).
  (2S)-Ethylmalonyl-CoA <=> (2R)-Ethylmalonyl-CoA (R09979, EC 5.1.99.1). Catalysed by methylmalonyl-CoA/ethylmalonyl-CoA epimerase: MCEE.
  2-Oxoglutarate <=> L-Glutamate. L-Glutamate + NADP+ + H2O <=> 2-Oxoglutarate + Ammonia + NADPH + H+ (R00248, EC 1.4.1.3). Catalysed by glutamate dehydrogenase (NAD(P)+): GLUD1 (104480892).
  D-Erythrose 4-phosphate + Glycerone phosphate <=> Sedoheptulose 1,7-bisphosphate. Sedoheptulose 1,7-bisphosphate <=> Glycerone phosphate + D-Erythrose 4-phosphate (R01829, EC 4.1.2.13). Catalysed by fructose-bisphosphate aldolase, class I: ALDOB.
  7,8-Dihydroneopterin 3'-triphosphate <=> 7,8-Dihydroneopterin. 7,8-Dihydroneopterin 3'-triphosphate + 3 H2O <=> 7,8-Dihydroneopterin + 3 Orthophosphate (R04620, EC 3.1.3.1). Catalysed by alkaline phosphatase: 104477909.
  Dihydrofolate <=> Tetrahydrofolate. Tetrahydrofolate + NAD+ <=> Dihydrofolate + NADH + H+ (R00936, EC 1.5.1.3). Catalysed by dihydrofolate reductase: DHFR (104483299).
  Dihydrofolate <=> Tetrahydrofolate. Tetrahydrofolate + NADP+ <=> Dihydrofolate + NADPH + H+ (R00939, EC 1.5.1.3). Catalysed by dihydrofolate reductase: DHFR.
  3-Methyl-2-oxobutanoic acid <=> L-Valine. L-Valine + 2-Oxoglutarate <=> 3-Methyl-2-oxobutanoic acid + L-Glutamate (R01214, EC 2.6.1.42). Catalysed by branched-chain amino acid aminotransferase: BCAT1.
  (S)-3-Methyl-2-oxopentanoic acid <=> L-Isoleucine. L-Isoleucine + 2-Oxoglutarate <=> (S)-3-Methyl-2-oxopentanoic acid + L-Glutamate (R02199, EC 2.6.1.42). Catalysed by branched-chain amino acid aminotransferase: BCAT1.
  D-Glycerate <=> 2-Phospho-D-glycerate. D-Glycerate + ATP <=> 2-Phospho-D-glycerate + ADP (R08572, EC 2.7.1.165). Catalysed by glycerate 2-kinase: GLYCTK (104484625).
  Malonyl-[acp] methyl ester <=> 3-Ketoglutaryl-[acp] methyl ester. Malonyl-[acp] methyl ester + Malonyl-[acyl-carrier protein] <=> 3-Ketoglutaryl-[acp] methyl ester + CO2 + Acyl-carrier protein (R10115, EC 2.3.1.179). Catalysed by 3-oxoacyl-[acyl-carrier-protein] synthase II: OXSM.
  Glutaryl-[acp] methyl ester <=> 3-Ketopimeloyl-[acp] methyl ester. Glutaryl-[acp] methyl ester + Malonyl-[acyl-carrier protein] <=> 3-Ketopimeloyl-[acp] methyl ester + CO2 + Acyl-carrier protein (R10119, EC 2.3.1.179). Catalysed by 3-oxoacyl-[acyl-carrier-protein] synthase II: OXSM.
  alpha-D-Sedoheptulopyranose 7-phosphate <=> 2-epi-5-epi-Valiolone. alpha-D-Sedoheptulopyranose 7-phosphate <=> 2-epi-5-epi-Valiolone + Orthophosphate (R10937, EC 4.2.3.152). Catalysed by 2-epi-5-epi-valiolone synthase: 104477205.
  Dodecanoyl-[acyl-carrier protein] <=> Dodecanoic acid. Dodecanoyl-[acyl-carrier protein] + H2O <=> Acyl-carrier protein + Dodecanoic acid (R04014, EC 3.1.2.21). Catalysed by medium-chain acyl-[acyl-carrier-protein] hydrolase: OLAH (104487451).
  Uridine <=> alpha-D-Ribose 1-phosphate. Uridine + Orthophosphate <=> Uracil + alpha-D-Ribose 1-phosphate (R01876, EC 2.4.2.3). Catalysed by uridine phosphorylase: UPP1 (104474866).
  Riboflavin <=> FMN. ATP + Riboflavin <=> ADP + FMN (R00549, EC 2.7.1.26). Catalysed by riboflavin kinase: RFK (104474659), 104476083.
  5-Methoxy-2-methyl-3-(all-trans-polyprenyl)benzene-1,4-diol <=> 3-Demethylubiquinol. 5-Methoxy-2-methyl-3-(all-trans-polyprenyl)benzene-1,4-diol + Reduced acceptor + Oxygen <=> 3-Demethylubiquinol + Acceptor + H2O (R12067, EC 1.14.99.60). Catalysed by 3-demethoxyubiquinol 3-hydroxylase: COQ7.
  L-Cystathionine <=> L-Homocysteine. L-Cystathionine + H2O <=> L-Homocysteine + Ammonia + Pyruvate (R01286, EC 4.4.1.13). Catalysed by kynurenine---oxoglutarate transaminase / cysteine-S-conjugate beta-lyase / glutamine---phenylpyruvate transaminase: KYAT1 (104481527), KYAT3 (104487053).
  L-Homocysteine <=> L-Methionine. 5-Methyltetrahydrofolate + L-Homocysteine <=> Tetrahydrofolate + L-Methionine (R00946, EC 2.1.1.13). Catalysed by 5-methyltetrahydrofolate--homocysteine methyltransferase: MTR (104481616).
  Cob(II)yrinate a,c diamide <=> Adenosyl cobyrinate a,c diamide. 2 ATP + 2 Cob(II)yrinate a,c diamide + [Reduced NADPH---hemoprotein reductase] <=> 2 Triphosphate + 2 Adenosyl cobyrinate a,c diamide + [Oxidized NADPH---hemoprotein reductase] (R12184, EC 2.5.1.17). Catalysed by cob(I)alamin adenosyltransferase: MMAB (104473233).
  5-Carboxy-2-pentenoyl-CoA <=> (3S)-3-Hydroxyadipyl-CoA. 5-Carboxy-2-pentenoyl-CoA + H2O <=> (3S)-3-Hydroxyadipyl-CoA (R06942, EC 4.2.1.17). Catalysed by enoyl-CoA hydratase / 3-hydroxyacyl-CoA dehydrogenase / 3,2-trans-enoyl-CoA isomerase: EHHADH; enoyl-CoA hydratase / long-chain 3-hydroxyacyl-CoA dehydrogenase: HADHA.

The pathway described above: Metabolic pathways - Chlamydotis macqueenii (Macqueen's bustard)
KEGG pathway cmac01100
